Metabolic pathways - Myroides sp. JBRI-B21084 (part 2 of 4)
KEGG pathway mcla01100
Organism: Myroides sp. JBRI-B21084 (Prokaryotes > Bacteria > Bacteroidota > Myroides)
Projected from a reference pathway through KEGG orthologs, so not all of it need apply to this organism.

## Lipoic acid biosynthesis, plants and bacteria, octanoyl-ACP => dihydrolipoyl-E2/H (module M00881, complete in this genome)
(1) Octanoyl-[acp] <=> [Lipoyl-carrier protein E2]-N6-octanoyl-L-lysine. Octanoyl-[acp] + Lipoyl-carrier protein E2 <=> [Lipoyl-carrier protein E2]-N6-octanoyl-L-lysine + Acyl-carrier protein (R12427, EC 2.3.1.181). Catalysed by lipoyl(octanoyl) transferase: lipB (P3875_11155).
(2) [Lipoyl-carrier protein E2]-N6-octanoyl-L-lysine <=> Enzyme N6-(dihydrolipoyl)lysine. [Lipoyl-carrier protein E2]-N6-octanoyl-L-lysine + [Fe-S] cluster scaffold protein carrying a [4Fe-4S]2+ cluster + 2 S-Adenosyl-L-methionine + 2 Reduced [2Fe-2S] ferredoxin + 8 H+ <=> Enzyme N6-(dihydrolipoyl)lysine + [Fe-S] cluster scaffold protein + 2 Hydrogen sulfide + 4 Fe2+ + 2 L-Methionine + 2 5'-Deoxyadenosine + 2 Oxidized [2Fe-2S] ferredoxin (R12423, EC 2.8.1.8). Catalysed by lipoyl synthase: lipA (P3875_05840).
(3) From the substrate of step 1: Octanoyl-[acp] <=> [Glycine cleavage system H]-N6-octanoyl-L-lysine. Octanoyl-[acp] + Glycine cleavage system H <=> [Glycine cleavage system H]-N6-octanoyl-L-lysine + Acyl-carrier protein (R12428, EC 2.3.1.181). Catalysed by lipoyl(octanoyl) transferase: lipB.
(4) [Glycine cleavage system H]-N6-octanoyl-L-lysine <=> Dihydrolipoylprotein. [Glycine cleavage system H]-N6-octanoyl-L-lysine + [Fe-S] cluster scaffold protein carrying a [4Fe-4S]2+ cluster + 2 S-Adenosyl-L-methionine + 2 Reduced [2Fe-2S] ferredoxin + 8 H+ <=> Dihydrolipoylprotein + [Fe-S] cluster scaffold protein + 2 Hydrogen sulfide + 4 Fe2+ + 2 L-Methionine + 2 5'-Deoxyadenosine + 2 Oxidized [2Fe-2S] ferredoxin (R12424, EC 2.8.1.8). Catalysed by lipoyl synthase: lipA.

## UDP-L-FucNAc biosynthesis, UDP-GlcNAc => UDP-L-FucNAc (module M00923, complete in this genome)
(1) UDP-N-acetyl-alpha-D-glucosamine <=> UDP-2-acetamido-2,6-dideoxy-beta-L-arabino-hexos-4-ulose. UDP-N-acetyl-alpha-D-glucosamine <=> UDP-2-acetamido-2,6-dideoxy-beta-L-arabino-hexos-4-ulose + H2O (R09697, EC 4.2.1.115). Catalysed by UDP-N-acetylglucosamine 4,6-dehydratase: P3875_07135.
(2) UDP-2-acetamido-2,6-dideoxy-beta-L-arabino-hexos-4-ulose <=> UDP-2-acetamido-2,6-dideoxy-beta-L-lyxo-4-hexulose (R12553, EC 1.1.1.367). Catalysed by UDP-2-acetamido-2,6-beta-L-arabino-hexul-4-ose reductase: P3875_07145.
(3) UDP-2-acetamido-2,6-dideoxy-beta-L-lyxo-4-hexulose <=> UDP-2-acetamido-2,6-dideoxy-beta-L-talose. UDP-2-acetamido-2,6-dideoxy-beta-L-lyxo-4-hexulose + NADPH + H+ <=> UDP-2-acetamido-2,6-dideoxy-beta-L-talose + NADP+ (R12552, EC 1.1.1.367). Catalysed by UDP-2-acetamido-2,6-beta-L-arabino-hexul-4-ose reductase: P3875_07145.
(4) UDP-2-acetamido-2,6-dideoxy-beta-L-talose <=> UDP-N-acetyl-beta-L-fucosamine (R10676, EC 5.1.3.28). Catalysed by UDP-N-acetyl-L-fucosamine synthase: wecB (P3875_07155).

## C10-C20 isoprenoid biosynthesis, bacteria (module M00364, complete in this genome)
(1) Dimethylallyl diphosphate + Isopentenyl diphosphate <=> Geranyl diphosphate. Dimethylallyl diphosphate + Isopentenyl diphosphate <=> Diphosphate + Geranyl diphosphate (R01658, EC 2.5.1.1). Catalysed by geranylgeranyl diphosphate synthase, type II: P3875_01060.
(2) Geranyl diphosphate + Isopentenyl diphosphate <=> trans,trans-Farnesyl diphosphate. Geranyl diphosphate + Isopentenyl diphosphate <=> Diphosphate + trans,trans-Farnesyl diphosphate (R02003, EC 2.5.1.10). Catalysed by geranylgeranyl diphosphate synthase, type II: P3875_01060.
(3) trans,trans-Farnesyl diphosphate + Isopentenyl diphosphate <=> Geranylgeranyl diphosphate. trans,trans-Farnesyl diphosphate + Isopentenyl diphosphate <=> Diphosphate + Geranylgeranyl diphosphate (R02061, EC 2.5.1.29). Catalysed by geranylgeranyl diphosphate synthase, type II: P3875_01060.

## Phosphatidylethanolamine (PE) biosynthesis, PA => PS => PE (module M00093, complete in this genome)
(1) Phosphatidate <=> CDP-diacylglycerol. CTP + Phosphatidate <=> Diphosphate + CDP-diacylglycerol (R01799, EC 2.7.7.41). Catalysed by phosphatidate cytidylyltransferase: P3875_04690.
(2) CDP-diacylglycerol <=> Phosphatidylserine. CDP-diacylglycerol + L-Serine <=> CMP + Phosphatidylserine (R01800, EC 2.7.8.8). Catalysed by CDP-diacylglycerol---serine O-phosphatidyltransferase: P3875_04770.
(3) Phosphatidylserine <=> Phosphatidylethanolamine. Phosphatidylserine <=> Phosphatidylethanolamine + CO2 (R02055, EC 4.1.1.65). Catalysed by phosphatidylserine decarboxylase: P3875_04685.

## GDP-Man biosynthesis, Fru-6P => GDP-Man (module M01000, complete in this genome)
(1) D-Fructose 6-phosphate <=> D-Mannose 6-phosphate. D-Mannose 6-phosphate <=> D-Fructose 6-phosphate (R00772, EC 5.3.1.8). Catalysed by mannose-6-phosphate isomerase: P3875_05385.
(2) D-Mannose 6-phosphate <=> D-Mannose 1-phosphate (R01818, EC 5.4.2.8). Catalysed by phosphomannomutase: glmM (P3875_07570).
(3) D-Mannose 1-phosphate <=> GDP-mannose. GTP + D-Mannose 1-phosphate <=> Diphosphate + GDP-mannose (R00885, EC 2.7.7.13). Catalysed by mannose-1-phosphate guanylyltransferase: P3875_11320.

## Proline degradation, proline => glutamate (module M00970, complete in this genome)
(1) L-Proline <=> (S)-1-Pyrroline-5-carboxylate. L-Proline + Quinone <=> (S)-1-Pyrroline-5-carboxylate + Hydroquinone (R01253, EC 1.5.5.2). Catalysed by proline dehydrogenase: P3875_00690.
(2) (S)-1-Pyrroline-5-carboxylate <=> L-Glutamate 5-semialdehyde. L-Glutamate 5-semialdehyde <=> (S)-1-Pyrroline-5-carboxylate + H2O (R03314). Non-enzymatic.
(3) L-Glutamate 5-semialdehyde <=> L-Glutamate. L-Glutamate 5-semialdehyde + NADP+ + H2O <=> L-Glutamate + NADPH + H+ (R13148, EC 1.2.1.88). Catalysed by 1-pyrroline-5-carboxylate dehydrogenase: pruA (P3875_04835).

## Tetrahydrofolate biosynthesis, GTP => THF (module M00126, partly present)
(1) GTP <=> Formamidopyrimidine nucleoside triphosphate. GTP + H2O <=> Formamidopyrimidine nucleoside triphosphate (R00428, EC 3.5.4.16). Catalysed by GTP cyclohydrolase IA: folE (P3875_04060).
(2) Formamidopyrimidine nucleoside triphosphate <=> 2,5-Diaminopyrimidine nucleoside triphosphate. Formamidopyrimidine nucleoside triphosphate + H2O <=> 2,5-Diaminopyrimidine nucleoside triphosphate + Formate (R05046, EC 3.5.4.16). Catalysed by GTP cyclohydrolase IA: folE.
(3) 2,5-Diaminopyrimidine nucleoside triphosphate <=> 2,5-Diamino-6-(5'-triphosphoryl-3',4'-trihydroxy-2'-oxopentyl)-amino-4-oxopyrimidine (R05048, EC 3.5.4.16). Catalysed by GTP cyclohydrolase IA: folE.
(4) 2,5-Diamino-6-(5'-triphosphoryl-3',4'-trihydroxy-2'-oxopentyl)-amino-4-oxopyrimidine <=> 7,8-Dihydroneopterin 3'-triphosphate. 7,8-Dihydroneopterin 3'-triphosphate + H2O <=> 2,5-Diamino-6-(5'-triphosphoryl-3',4'-trihydroxy-2'-oxopentyl)-amino-4-oxopyrimidine (R04639, EC 3.5.4.16). Catalysed by GTP cyclohydrolase IA: folE.
(5) 7,8-Dihydroneopterin 3'-triphosphate <=> Dihydroneopterin phosphate. Reaction R04638. No gene is listed for this step.
(6) Dihydroneopterin phosphate <=> 7,8-Dihydroneopterin. Reaction R04621. No gene is listed for this step.
* Alternative to steps 5-6: 7,8-Dihydroneopterin 3'-triphosphate <=> 7,8-Dihydroneopterin. 7,8-Dihydroneopterin 3'-triphosphate + 3 H2O <=> 7,8-Dihydroneopterin + 3 Orthophosphate (R04620, EC 3.1.3.1). Catalysed by alkaline phosphatase: P3875_07810.
(7) 7,8-Dihydroneopterin <=> 6-(Hydroxymethyl)-7,8-dihydropterin. 7,8-Dihydroneopterin <=> Glycolaldehyde + 6-(Hydroxymethyl)-7,8-dihydropterin (R03504, EC 4.1.2.25). Catalysed by 7,8-dihydroneopterin aldolase/epimerase/oxygenase: folB (P3875_09370).
(8) 6-(Hydroxymethyl)-7,8-dihydropterin <=> 6-Hydroxymethyl-7,8-dihydropterin diphosphate. Reaction R03503. No gene is listed for this step.
(9) From the product of step 7: 6-(Hydroxymethyl)-7,8-dihydropterin <=> Dihydropteroate. 6-(Hydroxymethyl)-7,8-dihydropterin + 4-Aminobenzoate <=> Dihydropteroate + H2O (R03066, EC 2.5.1.15). Catalysed by dihydropteroate synthase: folP (P3875_01375).
(10) From the product of step 8: 6-Hydroxymethyl-7,8-dihydropterin diphosphate <=> Dihydropteroate. 6-Hydroxymethyl-7,8-dihydropterin diphosphate + 4-Aminobenzoate <=> Diphosphate + Dihydropteroate (R03067, EC 2.5.1.15). Catalysed by dihydropteroate synthase: folP.
(11) Dihydropteroate <=> Dihydrofolate. ATP + Dihydropteroate + L-Glutamate <=> ADP + Orthophosphate + Dihydrofolate (R02237, EC 6.3.2.12, 6.3.2.17). Catalysed by dihydrofolate synthase / folylpolyglutamate synthase: P3875_02090.
(12) Dihydrofolate <=> Tetrahydrofolate. Tetrahydrofolate + NAD+ <=> Dihydrofolate + NADH + H+ (R00936, EC 1.5.1.3). Catalysed by dihydrofolate reductase: P3875_05110. Alternatively: Tetrahydrofolate + NADP+ <=> Dihydrofolate + NADPH + H+ (R00939, EC 1.5.1.3). Catalysed by dihydrofolate reductase: P3875_05110.

## Glycolysis (Embden-Meyerhof pathway), glucose => pyruvate (module M00001, partly present)
(1) alpha-D-Glucose <=> alpha-D-Glucose 6-phosphate. Reaction R01786 or R02189 or R09085. No gene is listed for this step.
(2) alpha-D-Glucose 6-phosphate <=> D-Fructose 6-phosphate (R13199, EC 5.3.1.9). Catalysed by glucose-6-phosphate isomerase: pgi (P3875_09965).
(3) D-Fructose 6-phosphate <=> D-Fructose 1,6-bisphosphate. ATP + D-Fructose 6-phosphate <=> ADP + D-Fructose 1,6-bisphosphate (R00756, EC 2.7.1.11). Catalysed by 6-phosphofructokinase 1: pfkA (P3875_07940).
(4) D-Fructose 1,6-bisphosphate <=> Glycerone phosphate + D-Glyceraldehyde 3-phosphate. Reaction R01068 (fbaA), as in step 7 of module M00003.
(5) Glycerone phosphate <=> D-Glyceraldehyde 3-phosphate. Reaction R01015 (tpiA), as in step 6 of module M00003.
(6) D-Glyceraldehyde 3-phosphate <=> 3-Phospho-D-glyceroyl phosphate. Reaction R01061 (P3875_04470, gap), as in step 5 of module M00003.
(7) 3-Phospho-D-glyceroyl phosphate <=> 3-Phospho-D-glycerate. Reaction R01512 (P3875_00370), as in step 4 of module M00003.
(8) 3-Phospho-D-glycerate <=> 2-Phospho-D-glycerate. Reaction R01518 (gpmI), as in step 3 of module M00003.
(9) 2-Phospho-D-glycerate <=> Phosphoenolpyruvate. Reaction R00658 (eno), as in step 2 of module M00003.
(10) Phosphoenolpyruvate <=> Pyruvate. ATP + Pyruvate <=> ADP + Phosphoenolpyruvate (R00200, EC 2.7.1.40). Catalysed by pyruvate kinase: pyk (P3875_10070).

## Lysine biosynthesis, succinyl-DAP pathway, aspartate => lysine (module M00016, partly present)
(1) L-Aspartate <=> 4-Phospho-L-aspartate. ATP + L-Aspartate <=> ADP + 4-Phospho-L-aspartate (R00480, EC 2.7.2.4). Catalysed by aspartate kinase: P3875_02360; bifunctional aspartokinase / homoserine dehydrogenase 1: thrA (P3875_00790).
(2) 4-Phospho-L-aspartate <=> L-Aspartate 4-semialdehyde. L-Aspartate 4-semialdehyde + Orthophosphate + NADP+ <=> 4-Phospho-L-aspartate + NADPH + H+ (R02291, EC 1.2.1.11). Catalysed by aspartate-semialdehyde dehydrogenase: P3875_10390.
(3) L-Aspartate 4-semialdehyde <=> (2S,4S)-4-Hydroxy-2,3,4,5-tetrahydrodipicolinate. L-Aspartate 4-semialdehyde + Pyruvate <=> (2S,4S)-4-Hydroxy-2,3,4,5-tetrahydrodipicolinate + H2O (R10147, EC 4.3.3.7). Catalysed by 4-hydroxy-tetrahydrodipicolinate synthase: dapA (P3875_08150).
(4) (2S,4S)-4-Hydroxy-2,3,4,5-tetrahydrodipicolinate <=> 2,3,4,5-Tetrahydrodipicolinate. 2,3,4,5-Tetrahydrodipicolinate + NAD+ + H2O <=> (2S,4S)-4-Hydroxy-2,3,4,5-tetrahydrodipicolinate + NADH + H+ (R04198, EC 1.17.1.8). Catalysed by 4-hydroxy-tetrahydrodipicolinate reductase: dapB (P3875_06200). Alternatively: 2,3,4,5-Tetrahydrodipicolinate + NADP+ + H2O <=> (2S,4S)-4-Hydroxy-2,3,4,5-tetrahydrodipicolinate + NADPH + H+ (R04199, EC 1.17.1.8). Catalysed by 4-hydroxy-tetrahydrodipicolinate reductase: dapB.
(5) 2,3,4,5-Tetrahydrodipicolinate <=> N-Succinyl-2-L-amino-6-oxoheptanedioate. Succinyl-CoA + 2,3,4,5-Tetrahydrodipicolinate + H2O <=> CoA + N-Succinyl-2-L-amino-6-oxoheptanedioate (R04365, EC 2.3.1.117). Catalysed by 2,3,4,5-tetrahydropyridine-2,6-dicarboxylate N-succinyltransferase: P3875_08635.
(6) N-Succinyl-2-L-amino-6-oxoheptanedioate <=> N-Succinyl-LL-2,6-diaminoheptanedioate. N-Succinyl-LL-2,6-diaminoheptanedioate + 2-Oxoglutarate <=> N-Succinyl-2-L-amino-6-oxoheptanedioate + L-Glutamate (R04475, EC 2.6.1.17). Catalysed by acetylornithine/N-succinyldiaminopimelate aminotransferase: P3875_08310.
(7) N-Succinyl-LL-2,6-diaminoheptanedioate <=> LL-2,6-Diaminoheptanedioate. Reaction R02734. No gene is listed for this step.
(8) LL-2,6-Diaminoheptanedioate <=> meso-2,6-Diaminoheptanedioate (R02735, EC 5.1.1.7). Catalysed by diaminopimelate epimerase: dapF (P3875_04480).
(9) meso-2,6-Diaminoheptanedioate <=> L-Lysine. meso-2,6-Diaminoheptanedioate <=> L-Lysine + CO2 (R00451, EC 4.1.1.20). Catalysed by diaminopimelate decarboxylase: lysA (P3875_07805).

## Riboflavin biosynthesis, plants and bacteria, GTP => riboflavin/FMN/FAD (module M00125, partly present)
(1) GTP <=> 2,5-Diamino-6-(5-phospho-D-ribosylamino)pyrimidin-4(3H)-one. GTP + 4 H2O <=> Formate + 2,5-Diamino-6-(5-phospho-D-ribosylamino)pyrimidin-4(3H)-one + 2 Orthophosphate (R00425, EC 3.5.4.25). Catalysed by 3,4-dihydroxy 2-butanone 4-phosphate synthase / GTP cyclohydrolase II: ribB (P3875_00645).
(2) 2,5-Diamino-6-(5-phospho-D-ribosylamino)pyrimidin-4(3H)-one <=> 5-Amino-6-(5'-phosphoribosylamino)uracil. 2,5-Diamino-6-(5-phospho-D-ribosylamino)pyrimidin-4(3H)-one + H2O <=> 5-Amino-6-(5'-phosphoribosylamino)uracil + Ammonia (R03459, EC 3.5.4.26). Catalysed by diaminohydroxyphosphoribosylaminopyrimidine deaminase / 5-amino-6-(5-phosphoribosylamino)uracil reductase: ribD (P3875_06110).
(3) 5-Amino-6-(5'-phosphoribosylamino)uracil <=> 5-Amino-6-(5'-phospho-D-ribitylamino)uracil. 5-Amino-6-(5'-phospho-D-ribitylamino)uracil + NADP+ <=> 5-Amino-6-(5'-phosphoribosylamino)uracil + NADPH + H+ (R03458, EC 1.1.1.193). Catalysed by diaminohydroxyphosphoribosylaminopyrimidine deaminase / 5-amino-6-(5-phosphoribosylamino)uracil reductase: ribD.
(4) 5-Amino-6-(5'-phospho-D-ribitylamino)uracil <=> 5-Amino-6-(1-D-ribitylamino)uracil. Reaction R07280. No gene is listed for this step.
(5) New starting compound: D-Ribulose 5-phosphate <=> L-3,4-Dihydroxybutan-2-one 4-phosphate. D-Ribulose 5-phosphate <=> L-3,4-Dihydroxybutan-2-one 4-phosphate + Formate (R07281, EC 4.1.99.12). Catalysed by 3,4-dihydroxy 2-butanone 4-phosphate synthase / GTP cyclohydrolase II: ribB.
(6) 5-Amino-6-(1-D-ribitylamino)uracil + L-3,4-Dihydroxybutan-2-one 4-phosphate <=> 6,7-Dimethyl-8-(D-ribityl)lumazine. 5-Amino-6-(1-D-ribitylamino)uracil + L-3,4-Dihydroxybutan-2-one 4-phosphate <=> 6,7-Dimethyl-8-(D-ribityl)lumazine + 2 H2O + Orthophosphate (R04457, EC 2.5.1.78). Catalysed by 6,7-dimethyl-8-ribityllumazine synthase: ribH (P3875_06160).
(7) 6,7-Dimethyl-8-(D-ribityl)lumazine <=> Riboflavin. 2 6,7-Dimethyl-8-(D-ribityl)lumazine <=> Riboflavin + 5-Amino-6-(1-D-ribitylamino)uracil (R00066, EC 2.5.1.9). Catalysed by riboflavin synthase: P3875_10880.
(8) Riboflavin <=> FMN. ATP + Riboflavin <=> ADP + FMN (R00549, EC 2.7.1.26). Catalysed by riboflavin kinase / FMN adenylyltransferase: P3875_02515.
(9) FMN <=> FAD. ATP + FMN <=> Diphosphate + FAD (R00161, EC 2.7.7.2). Catalysed by riboflavin kinase / FMN adenylyltransferase: P3875_02515.

## KDO2-lipid A biosynthesis, Raetz pathway, LpxL-LpxM type (module M00060, partly present)
(1) UDP-N-acetyl-alpha-D-glucosamine <=> UDP-3-O-(3-hydroxytetradecanoyl)-N-acetylglucosamine. (3R)-3-Hydroxytetradecanoyl-[acyl-carrier protein] + UDP-N-acetyl-alpha-D-glucosamine <=> Acyl-carrier protein + UDP-3-O-(3-hydroxytetradecanoyl)-N-acetylglucosamine (R04567, EC 2.3.1.129). Catalysed by UDP-N-acetylglucosamine acyltransferase: lpxA (P3875_05695).
(2) UDP-3-O-(3-hydroxytetradecanoyl)-N-acetylglucosamine <=> UDP-3-O-(3-hydroxytetradecanoyl)-D-glucosamine. UDP-3-O-(3-hydroxytetradecanoyl)-N-acetylglucosamine + H2O <=> UDP-3-O-(3-hydroxytetradecanoyl)-D-glucosamine + Acetate (R04587, EC 3.5.1.108). Catalysed by UDP-3-O-[3-hydroxymyristoyl] N-acetylglucosamine deacetylase / 3-hydroxyacyl-[acyl-carrier-protein] dehydratase: P3875_05700.
(3) UDP-3-O-(3-hydroxytetradecanoyl)-D-glucosamine <=> UDP-2,3-bis(3-hydroxytetradecanoyl)glucosamine. UDP-3-O-(3-hydroxytetradecanoyl)-D-glucosamine + (3R)-3-Hydroxytetradecanoyl-[acyl-carrier protein] <=> UDP-2,3-bis(3-hydroxytetradecanoyl)glucosamine + Acyl-carrier protein (R04550, EC 2.3.1.191). Catalysed by UDP-3-O-[3-hydroxymyristoyl] glucosamine N-acyltransferase: P3875_05685, lpxD (P3875_05705), lpxD (P3875_11435).
(4) UDP-2,3-bis(3-hydroxytetradecanoyl)glucosamine <=> Lipid X. UDP-2,3-bis(3-hydroxytetradecanoyl)glucosamine + H2O <=> UMP + Lipid X (R04549, EC 3.6.1.54). Catalysed by UDP-2,3-diacylglucosamine hydrolase: P3875_02525.
(5) UDP-2,3-bis(3-hydroxytetradecanoyl)glucosamine + Lipid X <=> Lipid A disaccharide. UDP-2,3-bis(3-hydroxytetradecanoyl)glucosamine + Lipid X <=> UDP + Lipid A disaccharide (R04606, EC 2.4.1.182). Catalysed by lipid-A-disaccharide synthase: lpxB (P3875_12095).
(6) Lipid A disaccharide <=> 2,3,2'3'-Tetrakis(3-hydroxytetradecanoyl)-D-glucosaminyl-1,6-beta-D-glucosamine 1,4'-bisphosphate. ATP + Lipid A disaccharide <=> ADP + 2,3,2'3'-Tetrakis(3-hydroxytetradecanoyl)-D-glucosaminyl-1,6-beta-D-glucosamine 1,4'-bisphosphate (R04657, EC 2.7.1.130). Catalysed by tetraacyldisaccharide 4'-kinase: lpxK (P3875_04635).
(7) 2,3,2'3'-Tetrakis(3-hydroxytetradecanoyl)-D-glucosaminyl-1,6-beta-D-glucosamine 1,4'-bisphosphate <=> 3-Deoxy-D-manno-octulosonyl-lipid IV(A). 2,3,2'3'-Tetrakis(3-hydroxytetradecanoyl)-D-glucosaminyl-1,6-beta-D-glucosamine 1,4'-bisphosphate + CMP-3-deoxy-D-manno-octulosonate <=> 3-Deoxy-D-manno-octulosonyl-lipid IV(A) + CMP (R04658, EC 2.4.99.12). Catalysed by 3-deoxy-D-manno-octulosonic-acid transferase: P3875_01005.
(8) 3-Deoxy-D-manno-octulosonyl-lipid IV(A) <=> KDO2-lipid IVA. 3-Deoxy-D-manno-octulosonyl-lipid IV(A) + CMP-3-deoxy-D-manno-octulosonate <=> KDO2-lipid IVA + CMP (R05074, EC 2.4.99.13). Catalysed by 3-deoxy-D-manno-octulosonic-acid transferase: P3875_01005.
(9) KDO2-lipid IVA <=> Lauroyl-KDO2-lipid IV(A). Reaction R05146. No gene is listed for this step.
(10) Lauroyl-KDO2-lipid IV(A) <=> KDO2-lipid A. Reaction R05075. No gene is listed for this step.

## Menaquinone biosynthesis, chorismate (+ polyprenyl-PP) => menaquinol (module M00116, partly present)
(1) Chorismate <=> Isochorismate (R01717, EC 5.4.4.2). Catalysed by isochorismate synthase: P3875_01820.
(2) Isochorismate <=> 2-Succinyl-5-enolpyruvyl-6-hydroxy-3-cyclohexene-1-carboxylate. Isochorismate + 2-Oxoglutarate <=> 2-Succinyl-5-enolpyruvyl-6-hydroxy-3-cyclohexene-1-carboxylate + CO2 (R08165, EC 2.2.1.9). Catalysed by 2-succinyl-5-enolpyruvyl-6-hydroxy-3-cyclohexene-1-carboxylate synthase: menD (P3875_06525).
(3) 2-Succinyl-5-enolpyruvyl-6-hydroxy-3-cyclohexene-1-carboxylate <=> (1R,6R)-6-Hydroxy-2-succinylcyclohexa-2,4-diene-1-carboxylate. Reaction R08166. No gene is listed for this step.
(4) (1R,6R)-6-Hydroxy-2-succinylcyclohexa-2,4-diene-1-carboxylate <=> 2-Succinylbenzoate. 2-Succinylbenzoate + H2O <=> (1R,6R)-6-Hydroxy-2-succinylcyclohexa-2,4-diene-1-carboxylate (R04031, EC 4.2.1.113). Catalysed by o-succinylbenzoate synthase: P3875_07270.
(5) 2-Succinylbenzoate <=> 2-Succinylbenzoyl-CoA. ATP + 2-Succinylbenzoate + CoA <=> AMP + Diphosphate + 2-Succinylbenzoyl-CoA (R04030, EC 6.2.1.26). Catalysed by o-succinylbenzoate---CoA ligase: P3875_05040.
(6) 2-Succinylbenzoyl-CoA <=> 1,4-Dihydroxy-2-naphthoyl-CoA. 2-Succinylbenzoyl-CoA <=> 1,4-Dihydroxy-2-naphthoyl-CoA + H2O (R07263, EC 4.1.3.36). Catalysed by naphthoate synthase: P3875_08260.
(7) 1,4-Dihydroxy-2-naphthoyl-CoA <=> 1,4-Dihydroxy-2-naphthoate. 1,4-Dihydroxy-2-naphthoyl-CoA + H2O <=> 1,4-Dihydroxy-2-naphthoate + CoA (R07262, EC 3.1.2.28). Catalysed by 1,4-dihydroxy-2-naphthoyl-CoA hydrolase: P3875_01825.
(8) 1,4-Dihydroxy-2-naphthoate + all-trans-Polyprenyl diphosphate <=> Demethylmenaquinol. all-trans-Polyprenyl diphosphate + 1,4-Dihydroxy-2-naphthoate <=> Demethylmenaquinol + Diphosphate + CO2 (R10757, EC 2.5.1.74). Catalysed by 1,4-dihydroxy-2-naphthoate polyprenyltransferase: menA (P3875_07260).
(9) Demethylmenaquinol <=> Menaquinol. Demethylmenaquinol + S-Adenosyl-L-methionine <=> Menaquinol + S-Adenosyl-L-homocysteine (R09736, EC 2.1.1.163). Catalysed by demethylmenaquinone methyltransferase / 2-methoxy-6-polyprenyl-1,4-benzoquinol methylase: ubiE (P3875_00970).

## NAD biosynthesis, tryptophan => quinolinate => NAD (module M00912, partly present)
(1) L-Tryptophan <=> L-Formylkynurenine. L-Tryptophan + Oxygen <=> L-Formylkynurenine (R00678, EC 1.13.11.11). Catalysed by tryptophan 2,3-dioxygenase: P3875_09975.
(2) L-Formylkynurenine <=> L-Kynurenine. Reaction R01959. No gene is listed for this step.
(3) L-Kynurenine <=> 3-Hydroxy-L-kynurenine. L-Kynurenine + Oxygen + NADPH + H+ <=> 3-Hydroxy-L-kynurenine + NADP+ + H2O (R01960, EC 1.14.13.9). Catalysed by kynurenine 3-monooxygenase: P3875_03910.
(4) 3-Hydroxy-L-kynurenine <=> 3-Hydroxyanthranilate. 3-Hydroxy-L-kynurenine + H2O <=> 3-Hydroxyanthranilate + L-Alanine (R02668, EC 3.7.1.3). Catalysed by kynureninase: kynU (P3875_07505).
(5) 3-Hydroxyanthranilate <=> 2-Amino-3-carboxymuconate semialdehyde. 3-Hydroxyanthranilate + Oxygen <=> 2-Amino-3-carboxymuconate semialdehyde (R02665, EC 1.13.11.6). Catalysed by 3-hydroxyanthranilate 3,4-dioxygenase: P3875_08860.
(6) 2-Amino-3-carboxymuconate semialdehyde <=> Quinolinate. Quinolinate + H2O <=> 2-Amino-3-carboxymuconate semialdehyde (R04293). Non-enzymatic.
(7) Quinolinate <=> Nicotinate D-ribonucleotide. Reaction R03348 (nadC), as in step 3 of module M00115.
(8) Nicotinate D-ribonucleotide <=> Deamino-NAD+. Reaction R03005 (nadD), as in step 4 of module M00115.
(9) Deamino-NAD+ <=> NAD+. Reaction R00189 (nadE), as in step 5 of module M00115.

## De novo pyrimidine biosynthesis, glutamine (+ PRPP) => UMP (module M00051, partly present)
(1) L-Glutamine <=> Carbamoyl phosphate. 2 ATP + L-Glutamine + HCO3- + H2O <=> 2 ADP + Orthophosphate + L-Glutamate + Carbamoyl phosphate (R00575, EC 6.3.5.5). Catalysed by carbamoyl-phosphate synthase large subunit: carB (P3875_05880); carbamoyl-phosphate synthase small subunit: carA (P3875_11850).
(2) Carbamoyl phosphate <=> N-Carbamoyl-L-aspartate. Carbamoyl phosphate + L-Aspartate <=> Orthophosphate + N-Carbamoyl-L-aspartate (R01397, EC 2.1.3.2). Catalysed by aspartate carbamoyltransferase catalytic subunit: P3875_00720.
(3) N-Carbamoyl-L-aspartate <=> (S)-Dihydroorotate. (S)-Dihydroorotate + H2O <=> N-Carbamoyl-L-aspartate (R01993, EC 3.5.2.3). Catalysed by dihydroorotase: P3875_08415, P3875_11135.
(4) (S)-Dihydroorotate <=> Orotate. (S)-Dihydroorotate + Quinone <=> Orotate + Hydroquinone (R01868, EC 1.3.5.2). Catalysed by dihydroorotate dehydrogenase: P3875_01555.
(5) Orotate + 5-Phospho-alpha-D-ribose 1-diphosphate <=> Orotidine 5'-phosphate. Orotidine 5'-phosphate + Diphosphate <=> Orotate + 5-Phospho-alpha-D-ribose 1-diphosphate (R01870, EC 2.4.2.10). Catalysed by orotate phosphoribosyltransferase: pyrE (P3875_04315).
(6) Orotidine 5'-phosphate <=> UMP. Orotidine 5'-phosphate <=> UMP + CO2 (R00965, EC 4.1.1.23). Catalysed by orotidine-5'-phosphate decarboxylase: pyrF (P3875_05660).

## Methionine biosynthesis, aspartate => homoserine => methionine (module M00017, partly present)
(1) L-Aspartate <=> 4-Phospho-L-aspartate. Reaction R00480 (P3875_02360, thrA), as in step 1 of module M00016.
(2) 4-Phospho-L-aspartate <=> L-Aspartate 4-semialdehyde. Reaction R02291 (P3875_10390), as in step 2 of module M00016.
(3) L-Aspartate 4-semialdehyde <=> L-Homoserine. L-Homoserine + NAD+ <=> L-Aspartate 4-semialdehyde + NADH + H+ (R01773, EC 1.1.1.3). Catalysed by bifunctional aspartokinase / homoserine dehydrogenase 1: thrA. Alternatively: L-Homoserine + NADP+ <=> L-Aspartate 4-semialdehyde + NADPH + H+ (R01775, EC 1.1.1.3). Catalysed by bifunctional aspartokinase / homoserine dehydrogenase 1: thrA.
(4) L-Homoserine <=> O-Succinyl-L-homoserine. Reaction R01777. No gene is listed for this step.
(5) O-Succinyl-L-homoserine <=> L-Cystathionine. Reaction R03260. No gene is listed for this step.
(6) From the product of step 3: L-Homoserine <=> O-Phospho-L-homoserine. Reaction R01771. No gene is listed for this step.
(7) O-Phospho-L-homoserine <=> L-Cystathionine. Reaction R13363. No gene is listed for this step.
(8) L-Cystathionine <=> L-Homocysteine. L-Cystathionine + H2O <=> L-Homocysteine + Ammonia + Pyruvate (R01286, EC 4.4.1.13). Catalysed by cysteine-S-conjugate beta-lyase: P3875_08825.
(9) L-Homocysteine <=> L-Methionine. 5-Methyltetrahydrofolate + L-Homocysteine <=> Tetrahydrofolate + L-Methionine (R00946, EC 2.1.1.13). Catalysed by 5-methyltetrahydrofolate--homocysteine methyltransferase: metH (P3875_00780).

## PreQ1 biosynthesis, GTP => 7-Aminomethyl-7-deazaguanine (module M00988, partly present)
(1) GTP <=> Formamidopyrimidine nucleoside triphosphate. Reaction R00428 (folE), as in step 1 of module M00126.
(2) Formamidopyrimidine nucleoside triphosphate <=> 2,5-Diaminopyrimidine nucleoside triphosphate. Reaction R05046 (folE), as in step 2 of module M00126.
(3) 2,5-Diaminopyrimidine nucleoside triphosphate <=> 2,5-Diamino-6-(5'-triphosphoryl-3',4'-trihydroxy-2'-oxopentyl)-amino-4-oxopyrimidine. Reaction R05048 (folE), as in step 3 of module M00126.
(4) 2,5-Diamino-6-(5'-triphosphoryl-3',4'-trihydroxy-2'-oxopentyl)-amino-4-oxopyrimidine <=> 7,8-Dihydroneopterin 3'-triphosphate. Reaction R04639 (folE), as in step 4 of module M00126.
(5) 7,8-Dihydroneopterin 3'-triphosphate <=> 6-Carboxy-5,6,7,8-tetrahydropterin. 7,8-Dihydroneopterin 3'-triphosphate + H2O <=> 6-Carboxy-5,6,7,8-tetrahydropterin + Acetaldehyde + Triphosphate (R09959, EC 4.1.2.50). Catalysed by 6-pyruvoyltetrahydropterin/6-carboxytetrahydropterin synthase: P3875_02530, P3875_05380.
(6) 6-Carboxy-5,6,7,8-tetrahydropterin <=> 7-Carboxy-7-carbaguanine. 6-Carboxy-5,6,7,8-tetrahydropterin <=> 7-Carboxy-7-carbaguanine + Ammonia (R10002, EC 4.3.99.3). Catalysed by 7-carboxy-7-deazaguanine synthase: P3875_03955.
(7) 7-Carboxy-7-carbaguanine <=> 7-Cyano-7-carbaguanine. Reaction R09978. No gene is listed for this step.
(8) 7-Cyano-7-carbaguanine <=> 7-Aminomethyl-7-carbaguanine. Reaction R07605. No gene is listed for this step.

## Shikimate pathway, phosphoenolpyruvate + erythrose-4P => chorismate (module M00022, partly present)
(1) Phosphoenolpyruvate + D-Erythrose 4-phosphate <=> 2-Dehydro-3-deoxy-D-arabino-heptonate 7-phosphate. Reaction R01826. No gene is listed for this step.
(2) 2-Dehydro-3-deoxy-D-arabino-heptonate 7-phosphate <=> 3-Dehydroquinate. 2-Dehydro-3-deoxy-D-arabino-heptonate 7-phosphate <=> 3-Dehydroquinate + Orthophosphate (R03083, EC 4.2.3.4). Catalysed by 3-dehydroquinate synthase: aroB (P3875_00695).
(3) 3-Dehydroquinate <=> 3-Dehydroshikimate. 3-Dehydroquinate <=> 3-Dehydroshikimate + H2O (R03084, EC 4.2.1.10). Catalysed by 3-dehydroquinate dehydratase II: aroQ (P3875_07005).
(4) 3-Dehydroshikimate <=> Shikimate. Reaction R02413. No gene is listed for this step.
(5) Shikimate <=> Shikimate 3-phosphate. ATP + Shikimate <=> ADP + Shikimate 3-phosphate (R02412, EC 2.7.1.71). Catalysed by shikimate kinase: P3875_00230.
(6) Shikimate 3-phosphate <=> 5-O-(1-Carboxyvinyl)-3-phosphoshikimate. Phosphoenolpyruvate + Shikimate 3-phosphate <=> Orthophosphate + 5-O-(1-Carboxyvinyl)-3-phosphoshikimate (R03460, EC 2.5.1.19). Catalysed by 3-phosphoshikimate 1-carboxyvinyltransferase: P3875_05170.
(7) 5-O-(1-Carboxyvinyl)-3-phosphoshikimate <=> Chorismate. 5-O-(1-Carboxyvinyl)-3-phosphoshikimate <=> Chorismate + Orthophosphate (R01714, EC 4.2.3.5). Catalysed by chorismate synthase: aroC (P3875_07460).

## Pyrimidine deoxyribonucleotide biosynthesis, UDP => dTTP (module M00938, partly present)
(1) UDP <=> dUDP. Reaction R02018 (P3875_05625, P3875_05635, P3875_05630), as in step 7 of module M00053.
(2) dUDP <=> dUTP. Reaction R02331 (P3875_05480), as in step 8 of module M00053.
(3) dUTP <=> dUMP. dUTP + H2O <=> dUMP + Diphosphate (R02100, EC 3.6.1.23). Catalysed by dUTP diphosphatase: dut (P3875_08840).
(4) dUMP <=> dTMP. dUMP + 5,10-Methylenetetrahydrofolate <=> Dihydrofolate + dTMP (R02101, EC 2.1.1.45). Catalysed by thymidylate synthase: P3875_05105.
(5) dTMP <=> dTDP. Reaction R02094. No gene is listed for this step.
(6) dTDP <=> dTTP. ATP + dTDP <=> ADP + dTTP (R02093, EC 2.7.4.6). Catalysed by nucleoside-diphosphate kinase: P3875_05480.

## Tyrosine degradation, tyrosine => homogentisate (module M00044, partly present)
(1) L-Tyrosine <=> 3-(4-Hydroxyphenyl)pyruvate. L-Tyrosine + 2-Oxoglutarate <=> 3-(4-Hydroxyphenyl)pyruvate + L-Glutamate (R00734, EC 2.6.1.1). Catalysed by aspartate aminotransferase: P3875_00340, P3875_06540.
(2) 3-(4-Hydroxyphenyl)pyruvate <=> Homogentisate. 3-(4-Hydroxyphenyl)pyruvate + Oxygen <=> Homogentisate + CO2 (R02521, EC 1.13.11.27). Catalysed by 4-hydroxyphenylpyruvate dioxygenase: hppD (P3875_09985).
(3) Homogentisate <=> 4-Maleylacetoacetate. Homogentisate + Oxygen <=> 4-Maleylacetoacetate (R02519, EC 1.13.11.5). Catalysed by homogentisate 1,2-dioxygenase: P3875_09990.
(4) 4-Maleylacetoacetate <=> 4-Fumarylacetoacetate. Reaction R03181. No gene is listed for this step.
(5) 4-Fumarylacetoacetate <=> Acetoacetate + Fumarate. Acetoacetate + Fumarate <=> 4-Fumarylacetoacetate + H2O (R01364, EC 3.7.1.2). Catalysed by fumarylacetoacetase: fahA (P3875_08215).

## Pantothenate biosynthesis, valine/L-aspartate => pantothenate (module M00119, partly present)
(1) L-Valine <=> 3-Methyl-2-oxobutanoic acid. L-Valine + 2-Oxoglutarate <=> 3-Methyl-2-oxobutanoic acid + L-Glutamate (R01214, EC 2.6.1.42). Catalysed by branched-chain amino acid aminotransferase: P3875_04340, P3875_06010.
(2) 3-Methyl-2-oxobutanoic acid <=> 2-Dehydropantoate. 5,10-Methylenetetrahydrofolate + 3-Methyl-2-oxobutanoic acid + H2O <=> Tetrahydrofolate + 2-Dehydropantoate (R01226, EC 2.1.2.11). Catalysed by 3-methyl-2-oxobutanoate hydroxymethyltransferase: panB (P3875_00255).
(3) 2-Dehydropantoate <=> (R)-Pantoate. Reaction R02472. No gene is listed for this step.
(4) New starting compound: L-Aspartate <=> beta-Alanine. L-Aspartate <=> beta-Alanine + CO2 (R00489, EC 4.1.1.11). Catalysed by aspartate 1-decarboxylase: P3875_02420.
(5) (R)-Pantoate + beta-Alanine <=> Pantothenate. ATP + (R)-Pantoate + beta-Alanine <=> AMP + Diphosphate + Pantothenate (R02473, EC 6.3.2.1). Catalysed by pantoate--beta-alanine ligase: panC (P3875_02415).

## C5 isoprenoid biosynthesis, mevalonate pathway (module M00095, partly present)
(1) Acetyl-CoA <=> Acetoacetyl-CoA. 2 Acetyl-CoA <=> CoA + Acetoacetyl-CoA (R00238, EC 2.3.1.16, 2.3.1.9). Catalysed by acetyl-CoA C-acetyltransferase: P3875_02020; acetyl-CoA acyltransferase: P3875_06320.
(2) Acetoacetyl-CoA + Acetyl-CoA <=> (S)-3-Hydroxy-3-methylglutaryl-CoA. Reaction R01978. No gene is listed for this step.
(3) (S)-3-Hydroxy-3-methylglutaryl-CoA <=> (R)-Mevalonate. Reaction R02082. No gene is listed for this step.
(4) (R)-Mevalonate <=> (R)-5-Phosphomevalonate. ATP + (R)-Mevalonate <=> ADP + (R)-5-Phosphomevalonate (R02245, EC 2.7.1.36). Catalysed by mevalonate kinase: P3875_00090.
(5) (R)-5-Phosphomevalonate <=> (R)-5-Diphosphomevalonate. Reaction R03245. No gene is listed for this step.
(6) (R)-5-Diphosphomevalonate <=> Isopentenyl diphosphate. ATP + (R)-5-Diphosphomevalonate <=> ADP + Orthophosphate + Isopentenyl diphosphate + CO2 (R01121, EC 4.1.1.33). Catalysed by diphosphomevalonate decarboxylase: P3875_00150.
(7) Isopentenyl diphosphate <=> Dimethylallyl diphosphate (R01123, EC 5.3.3.2). Catalysed by isopentenyl-diphosphate Delta-isomerase: idi (P3875_05375).

## UDP-MurNAc biosynthesis, Fru-6P => UDP-MurNAc (module M00995, partly present)
(1) D-Fructose 6-phosphate <=> D-Glucosamine 6-phosphate. L-Glutamine + D-Fructose 6-phosphate <=> L-Glutamate + D-Glucosamine 6-phosphate (R00768, EC 2.6.1.16). Catalysed by glutamine---fructose-6-phosphate transaminase (isomerizing): glmS (P3875_02400).
(2) D-Glucosamine 6-phosphate <=> alpha-D-Glucosamine 1-phosphate. Reaction R02060. No gene is listed for this step.
(3) alpha-D-Glucosamine 1-phosphate <=> N-Acetyl-alpha-D-glucosamine 1-phosphate. Reaction R05332. No gene is listed for this step.
(4) N-Acetyl-alpha-D-glucosamine 1-phosphate <=> UDP-N-acetyl-alpha-D-glucosamine. Reaction R00416. No gene is listed for this step.
(5) UDP-N-acetyl-alpha-D-glucosamine <=> UDP-N-acetyl-3-(1-carboxyvinyl)-D-glucosamine. Phosphoenolpyruvate + UDP-N-acetyl-alpha-D-glucosamine <=> UDP-N-acetyl-3-(1-carboxyvinyl)-D-glucosamine + Orthophosphate (R00660, EC 2.5.1.7). Catalysed by UDP-N-acetylglucosamine 1-carboxyvinyltransferase: murA (P3875_04380).
(6) UDP-N-acetyl-3-(1-carboxyvinyl)-D-glucosamine <=> UDP-N-acetylmuramate. UDP-N-acetylmuramate + NAD+ <=> UDP-N-acetyl-3-(1-carboxyvinyl)-D-glucosamine + NADH + H+ (R03191, EC 1.3.1.98). Catalysed by UDP-N-acetylmuramate dehydrogenase: murB (P3875_06145). Alternatively: UDP-N-acetylmuramate + NADP+ <=> UDP-N-acetyl-3-(1-carboxyvinyl)-D-glucosamine + NADPH + H+ (R03192, EC 1.3.1.98). Catalysed by UDP-N-acetylmuramate dehydrogenase: murB.

## C1-unit interconversion, prokaryotes (module M00140, partly present)
(1) Tetrahydrofolate <=> 5,10-Methylenetetrahydrofolate. 5,10-Methylenetetrahydrofolate + Glycine + H2O <=> Tetrahydrofolate + L-Serine (R00945, EC 2.1.2.1). Catalysed by glycine hydroxymethyltransferase: P3875_08220.
(2) 5,10-Methylenetetrahydrofolate <=> 5,10-Methenyltetrahydrofolate. 5,10-Methylenetetrahydrofolate + NADP+ <=> 5,10-Methenyltetrahydrofolate + NADPH (R01220, EC 1.5.1.5). Catalysed by methylenetetrahydrofolate dehydrogenase (NADP+) / methenyltetrahydrofolate cyclohydrolase: P3875_05070.
(3) 5,10-Methenyltetrahydrofolate <=> 10-Formyltetrahydrofolate. 5,10-Methenyltetrahydrofolate + H2O <=> 10-Formyltetrahydrofolate + H+ (R01655, EC 3.5.4.9). Catalysed by methylenetetrahydrofolate dehydrogenase (NADP+) / methenyltetrahydrofolate cyclohydrolase: P3875_05070.
(4) 10-Formyltetrahydrofolate <=> Tetrahydrofolate. Reaction R00943. No gene is listed for this step.

## Propanoyl-CoA metabolism, propanoyl-CoA => succinyl-CoA (module M00741, partly present)
(1) Propanoyl-CoA <=> (S)-Methylmalonyl-CoA. ATP + Propanoyl-CoA + HCO3- <=> ADP + Orthophosphate + (S)-Methylmalonyl-CoA (R01859, EC 6.4.1.3). Catalysed by propionyl-CoA carboxylase beta subunit: P3875_08935.
(2) (S)-Methylmalonyl-CoA <=> (R)-Methylmalonyl-CoA. (R)-Methylmalonyl-CoA <=> (S)-Methylmalonyl-CoA (R02765, EC 5.1.99.1). Catalysed by methylmalonyl-CoA/ethylmalonyl-CoA epimerase: mce (P3875_01315).
(3) (R)-Methylmalonyl-CoA <=> Succinyl-CoA (R00833, EC 5.4.99.2). Catalysed by methylmalonyl-CoA mutase: scpA (P3875_00295), P3875_00300.

## Denitrification, nitrate => nitrogen (module M00529, partly present)
(1) Nitrate <=> Nitrite. Reaction R00798. No gene is listed for this step.
